A KEGG organism pathway
Organism: Hydrogenobacter thermophilus (Prokaryotes > Bacteria > Aquificota > Hydrogenobacter)
Genes are placed on KEGG's reference pathway by orthology. The organism may not use every step.

[Reactions]
- Sulfate => Adenylyl sulfate. ATP + Sulfate <=> Diphosphate + Adenylyl sulfate (R00529, EC 2.7.7.4). Catalysed by sulfate adenylyltransferase: HTH_0447.
- Thiosulfate => Tetrathionate. 2 Thiosulfate + 2 Ferricytochrome c <=> Tetrathionate + 2 Ferrocytochrome c (R00029, EC 1.8.2.2). Catalysed by thiosulfate dehydrogenase: HTH_1461.
- Thiosulfate => Sulfate. Thiosulfate + 5 H2O + 8 Ferricytochrome c <=> 2 Sulfate + 8 Ferrocytochrome c + 10 H+ (R10151). Catalysed by L-cysteine S-thiosulfotransferase: soxA1 (HTH_1517), soxA2 (HTH_1518); L-cysteine S-thiosulfotransferase: soxX (HTH_1519); S-sulfosulfanyl-L-cysteine sulfohydrolase: soxB (HTH_1520); sulfur-oxidizing protein SoxY: soxY (HTH_1515); sulfur-oxidizing protein SoxZ: soxZ (HTH_1516).

The pathway described above: Sulfur cycle - Hydrogenobacter thermophilus
KEGG pathway hth01320
Class: Pathway map

[Modules complete in this genome]
- Sulfur oxidation, SOX system, thiosulfate => sulfate (M00595)
